KBase model GCF_000007945.1: Histidine metabolism
Organism: [Haemophilus] ducreyi 35000HP
4 reactions.
The model file names no subsystems; reactions are grouped by the subsystem or pathway that their identifiers have in BiGG, VMH, KEGG or MetaCyc, so a group may be only a fragment of its pathway.

reaction | equation | compartment | EC | gene rule | PMID
rxn00188_c0: N-carbamyl-L-glutamate amidohydrolase | CO2 + NH3 + L-Glutamate => H2O + 2 H+ + N-Carbamyl-L-glutamate | cytosol | 3.5.1.87 | - | -
rxn03329_c0: rxn03329 | H+ + N-Carbamyl-L-glutamate => H2O + Hydantoin-propionate | cytosol | - | - | -
rxn02085_c0: 4,5-Dihydro-4-oxo-5-imidazolepropanoate hydro-lyase | H+ + 4-Imidazolone-5-propanoate => H2O + Urocanate | cytosol | 4.2.1.49 | - | -
rxn00867_c0: L-histidine ammonia-lyase (urocanate-forming) | NH3 + Urocanate => L-Histidine | cytosol | 4.3.1.3 | - | -